SRR9205933.asm1 (Gibbons-Lab/2021_microbiome_course_data): Alternate Carbon and Nitrogen source, Amines and Polyamines Metabolism
Organism: an organism or community that the file does not name
6 reactions and 1 gene.
The model file names no subsystems; reactions are grouped by the subsystem or pathway that their identifiers have in BiGG, VMH, KEGG or MetaCyc, so a group may be only a fragment of its pathway.

- Betaine aldehyde + H2O + NADP+ => Glycine betaine + 2 H+ + NADPH in the cytosol. Betaine-aldehyde dehydrogenase (EC 1.2.1.8), no gene assigned.
- Choline sulfate + H2O => Choline + H+ + Sulfate in the cytosol. CHOLINE-SULFATASE-RXN (EC 3.1.6.6), encoded by k141_26_118.
- L-Carnitine + NAD+ => 3 dehydrocarnitine + H+ + NADH in the cytosol. Carnitine 3 dehydrogenase, no gene assigned.
- 3 dehydrocarnitine + Succinyl-CoA => 3 dehydrocarnitine coenzyme A + Succinate in the cytosol. 3 oxoacid CoA transferase  Succinyl CoA dehydrocarnitine, no gene assigned.
- CoA + 3 dehydrocarnitine coenzyme A <=> Acetyl-CoA + Glycine betaine coenzyme A in the cytosol. Glycine betaine CoA C acetyltransferase, no gene assigned.
- Glycine betaine coenzyme A + H2O => CoA + Glycine betaine + H+ in the cytosol. Glycine betaine CoA thioesterase, no gene assigned.